Central Metabolism in an organism or community that the file does not name
Subsystem of CL_bin_11_pep (JianfengLiu1/Biohydrogen_GEMs_iMeta), a genome-scale metabolic model of an organism or community that the file does not name. It holds 7 reactions and 4 genes.
The model file names no subsystems; reactions are grouped by the subsystem or pathway that their identifiers have in BiGG, VMH, KEGG or MetaCyc, so a group may be only a fragment of its pathway.

1. 1,3-propanediol dehydrogenase (13PPDH), EC 1.1.1.202
   3-Hydroxypropanal + H+ + Nicotinamide adenine dinucleotide - reduced ⇌ 1,3-Propanediol + Nicotinamide adenine dinucleotide  (cytosol)
   Genes: CL_bin_11_GM000893
   Rhea 23188, 23189; KEGG R03119; MetaNetX MNXR94691

2. Oxidative decarboxylation of acetolacate chemical (ALOX)
   (S)-2-Acetolactate + H+ + 0.5 O2 → CO2 + Diacetyl + H2O  (cytosol)

3. Fumarate reductase / succinate dehydrogenase (irreversible) (periplasmic, membrane potential dissipating) (FRD2rpp)
   2 H+ [periplasm] + Menaquinone 8 [cytosol] + Succinate [cytosol] → Fumarate [cytosol] + 2 H+ [cytosol] + Menaquinol 8 [cytosol]
   Genes: CL_bin_11_GM002040
   MetaNetX MNXR99638

4. Isobutyryl-CoA mutase (IBTMr), EC 5.4.99.13
   Butanoyl-CoA ⇌ Isobutyryl-CoA  (cytosol)
   Rhea 13141, 13142; KEGG R01181; MetaNetX MNXR100777

5. Inositol 2-dehydrogenase (INS2D), EC 1.1.1.18
   Myo-Inositol + Nicotinamide adenine dinucleotide → 2-Inosose + H+ + Nicotinamide adenine dinucleotide - reduced  (cytosol)
   Genes: CL_bin_11_GM000143
   Rhea 16949, 16950; KEGG R01183; MetaNetX MNXR100842

6. Pyruvate,phosphate dikinase. (PPDK), EC 2.7.9.1
   ATP + Phosphate + Pyruvate → AMP + H+ + Phosphoenolpyruvate + Diphosphate  (cytosol)
   Genes: CL_bin_11_GM000547
   Rhea 10756, 10757; KEGG R00206; MetaNetX MNXR103107

7. 2-ketoglutarate ferredoxin oxidoreductase (OOR2r)
   2-Oxoglutarate + Coenzyme A + Ferredoxin (oxidized form 4:2) ⇌ CO2 + Ferredoxin (reduced form 4:2) + H+ + Succinyl-CoA  (cytosol)